29382.24 (emmamglass/PATHGENN): Folate biosynthesis
Organism: Staphylococcus cohnii
16 reactions and 15 genes.
The model file names no subsystems; reactions are grouped by the subsystem or pathway that their identifiers have in BiGG, VMH, KEGG or MetaCyc, so a group may be only a fragment of its pathway.
Identifiers like scoh:BZ166_02700 are KEGG genes, often of other species, which seem to stand in for this genome's matching genes.

reaction | equation | compartment | EC | gene rule | PMID
Gtp 8,9-Hydrolase | H2O + GTP → Formamidopyrimidine nucleoside triphosphate + H+ | cytosol | 3.5.4.16 | scoh:BZ166_02700 or gsa:FOC50_08435 | -
Formamidopyrimidine Nucleoside Triphosphate Amidohydrolase | H2O + Formamidopyrimidine nucleoside triphosphate ⇌ 2,5-Diaminopyrimidine nucleoside triphosphate + Formate + H+ | cytosol | 3.5.4.16 | scoh:BZ166_02700 or gsa:FOC50_08435 | -
2,5-Diaminopyrimidine Nucleoside Triphosphate Mutase | 2,5-Diaminopyrimidine nucleoside triphosphate ⇌ 2,5-Diamino-6-(5'-triphosphoryl-3',4'-trihydroxy-2'-oxopentyl)- amino-4-oxopyrimidine | cytosol | 3.5.4.16 | scoh:BZ166_02700 or gsa:FOC50_08435 | -
2-Amino-4-Hydroxy-6-(Erythro-1,2,3-Trihydroxypropyl) Dihydropteridine Triphosphate Hydrolase | 2,5-Diamino-6-(5'-triphosphoryl-3',4'-trihydroxy-2'-oxopentyl)- amino-4-oxopyrimidine → 7,8-Dihydroneopterin 3'-triphosphate + H2O | cytosol | 3.5.4.16 | scoh:BZ166_02700 or gsa:FOC50_08435 | -
2-Amino-4-Hydroxy-6-(Erythro-1,2,3-Trihydroxypropyl) Dihydropteridine Triphosphate Lyase | 7,8-Dihydroneopterin 3'-triphosphate ⇌ 6-Pyruvoyltetrahydropterin + Triphosphate | cytosol | 4.2.3.12 | scoh:BZ166_06095 or scoh:BZ166_02000 | -
7,8-Dihydroneopterin 3'-Triphosphate Acetaldehyde-Lyase (6-Carboxy-5,6,7,8-Tetrahydropterin And Triphosphate-Forming) | H2O + 7,8-Dihydroneopterin 3'-triphosphate ⇌ 2-amino-4-oxo-3,4,5,6,7,8-hexahydropteridine-6-carboxylate + H+ + Acetaldehyde + Triphosphate | cytosol | 4.1.2.50 | scoh:BZ166_06095 or scoh:BZ166_02000 | -
2-Amino-4-Hydroxy-6-(Erythro-1,2,3-Trihydroxypropyl) Dihydropteridine Triphosphate Phosphohydrolase (Alkaline Optimum) | 3 H2O + 7,8-Dihydroneopterin 3'-triphosphate → 3 Phosphate + 2 H+ + Dihydroneopterin | cytosol | 3.1.3.1 | snl:BJD96_03285 or llm:llmg_1854 | -
Dihydroneopterin Aldolase | Dihydroneopterin ⇌ Glycolaldehyde + 6-hydroxymethyl dihydropterin | cytosol | 4.1.2.25 | snl:BJD96_12540 | -
2-Amino-4-hydroxy-6-hydroxymethyl-7,8-dihydropteridine:4- | ABEE + 6-hydroxymethyl dihydropterin ⇌ H2O + Dihydropteroate | cytosol | 2.5.1.15 | snl:BJD96_12545 | -
7,8-dihydrofolate synthetase | Dihydropteroate + ATP + L-Glutamate → ADP + Phosphate + H+ + Dihydrofolate | cytosol | 6.3.2.12, 6.3.2.17 | scoh:BZ166_10080 | -
2-amino-4-hydroxy-6-hydroxymethyldihydropteridine diphosphokinase | ATP + 6-hydroxymethyl dihydropterin ⇌ AMP + 2 H+ + 2-Amino-4-hydroxy-6-hydroxymethyl-7-8-dihydropteridinediphosphate | cytosol | 2.7.6.3 | scoh:BZ166_03215 | -
(2-amino-4-hydroxy-7,8-dihydropteridin-6-yl)methyl-diphosphate:4-aminobenzoate 2-amino-4-hydroxydihydropteridine-6-methenyltransferase | 2-Amino-4-hydroxy-6-hydroxymethyl-7-8-dihydropteridinediphosphate + ABEE → PPi + Dihydropteroate | cytosol | 2.5.1.15 | snl:BJD96_12545 | -
Aminodeoxychorismate Synthase | L-Glutamine + Chorismate ⇌ ADC + L-Glutamate | cytosol | 2.6.1.85 | scoh:BZ166_01990 or scoh:BZ166_01985 | -
Aminodeoxychorismate Lyase | ADC → ABEE + Pyruvate + H+ | cytosol | 4.1.3.38 | scoh:BZ166_01980 | -
7-carboxy-7-carbaguanine:ammonia ligase (ADP-forming) | 2-amino-4-oxo-4,7-dihydro-3H-pyrrolo[2,3-d]pyrimidine-5-carboxylate + ATP + NH3 → 7-Cyano-7-deazaguanine + H2O + ADP + Phosphate + H+ | cytosol | 6.3.4.20 | scoh:BZ166_01995 | -
Molybdenum Cofactor Biosynthesis Protein 1 | H2O + GTP → 8-amino-2,12,12-trihydroxy-4,4a,5a,6,9,10,11,11a,12,12a-decahydro-[1,3,2]dioxaphosphinino[4',5':5,6]pyrano[3,2-g]pteridine 2-oxide + PPi + H+ | cytosol | 4.1.99.18 | scoh:BZ166_07655 | -